Lactobacillus rhamnosus strain CLS17 (Tjmoutinho/Lactobacillus): Cysteine and methionine metabolism
Organism: Lacticaseibacillus rhamnosus
9 reactions and 12 genes.
The model file names no subsystems; reactions are grouped by the subsystem or pathway that their identifiers have in BiGG, VMH, KEGG or MetaCyc, so a group may be only a fragment of its pathway.

- H2O + 5-Methylthioadenosine <-> Adenine + 5-Methylthio-D-ribose in the cytosol. Methylthioadenosine methylthioribohydrolase (EC 3.2.2.16, 3.2.2.9), encoded by 47715__SBML_DOTYSBML_DOT__peg_._923 and 47715__SBML_DOTYSBML_DOT__peg_._923.
- H2O + S-Adenosyl-homocysteine <-> Adenine + S-Ribosylhomocysteine in the cytosol. S-Adenosyl-L-homocysteine homocysteinylribohydrolase (EC 3.2.2.9), encoded by 47715__SBML_DOTYSBML_DOT__peg_._923 and 47715__SBML_DOTYSBML_DOT__peg_._923.
- Homocysteine + 5-Methyltetrahydropteroyltri-L-glutamate <-> L-Methionine + Tetrahydropteroyltri-L-glutamate in the cytosol. 5-Methyltetrahydropteroyltri-L-glutamate:L-homocysteine S-methyltransferase (EC 2.1.1.14), encoded by 47715__SBML_DOTYSBML_DOT__peg_._163.
- H2O + ATP + L-Methionine -> Phosphate + PPi + S-Adenosyl-L-methionine + H+ in the cytosol. ATP:L-methionine S-adenosyltransferase (EC 2.5.1.6), encoded by 47715__SBML_DOTYSBML_DOT__peg_._828.
- L-Glutamate + 4-methylthio 2-oxobutyrate <-> 2-Oxoglutarate + L-Methionine in the cytosol. 2-keto-4-methylthiobutyrate transamination (EC 2.6.1.5, 2.6.1.57), encoded by 47715__SBML_DOTYSBML_DOT__peg_._1763.
- NAD + 3-Mercaptolactate <-> NADH + H+ + Mercaptopyruvate in the cytosol. 3-Mercaptolactate:NAD+ oxidoreductase (EC 1.1.1.27), encoded by 47715__SBML_DOTYSBML_DOT__peg_._153 or 47715__SBML_DOTYSBML_DOT__peg_._1962 or 47715__SBML_DOTYSBML_DOT__peg_._2688 or 47715__SBML_DOTYSBML_DOT__peg_._950.
- Succinyl-CoA + L-Homoserine -> CoA + O-Succinyl-L-homoserine in the cytosol. Succinyl-CoA:L-homoserine O-succinyltransferase (EC 2.3.1.46), encoded by 47715__SBML_DOTYSBML_DOT__peg_._184.
- H2S + O-Acetyl-L-serine -> Acetate + L-Cysteine in the cytosol. O3-acetyl-L-serine:hydrogen-sulfide 2-amino-2-carboxyethyltransferase (EC 2.5.1.47, 2.5.1.65), encoded by 47715__SBML_DOTYSBML_DOT__peg_._183.
- H2O + L-Cysteine -> NH3 + Pyruvate + H+ + H2S in the cytosol. L-Cysteine hydrogen-sulfide-lyase (deaminating; pyruvate-forming) (EC 4.1.99.1, 4.4.1.1, 4.4.1.28), encoded by 47715__SBML_DOTYSBML_DOT__peg_._180 or 47715__SBML_DOTYSBML_DOT__peg_._812.

Genes: 47715__SBML_DOTYSBML_DOT__peg_._923, 47715__SBML_DOTYSBML_DOT__peg_._183, 47715__SBML_DOTYSBML_DOT__peg_._163, 47715__SBML_DOTYSBML_DOT__peg_._180, 47715__SBML_DOTYSBML_DOT__peg_._812, 47715__SBML_DOTYSBML_DOT__peg_._828, 47715__SBML_DOTYSBML_DOT__peg_._153, 47715__SBML_DOTYSBML_DOT__peg_._1962, 47715__SBML_DOTYSBML_DOT__peg_._2688, 47715__SBML_DOTYSBML_DOT__peg_._950, 47715__SBML_DOTYSBML_DOT__peg_._1763, 47715__SBML_DOTYSBML_DOT__peg_._184